One subsystem of Path2Models BMID000000142027, a genome-scale metabolic model of Marinitoga piezophila (strain DSM 14283 / JCM 11233 / KA3): 1 reaction and 1 gene.
The model assigns no subsystems; reactions are grouped by the KEGG pathway of their KEGG reaction, so a group may be only a fragment of its pathway. Arrows are two-way because the pipeline did not curate directions.

- 2 H(+) + NADH(2-) + flavin mononucleotide <=> FMNH2 + NAD(+) in the intracellular. FMNH2:NAD+ oxidoreductase (EC 1.5.1.-, 1.5.1.29, 1.5.1.39, 1.5.1.41, 1.5.1.42), encoded by MetaCyc_GI5V_974_MONOMER.

Subsystem: Biosynthesis of type II polyketide products